Transport, Inner Membrane in Escherichia coli str. K-12 substr. MG1655 (part 1 of 2)
Subsystem of edd-s34l373t13-poxB-2N (JBEI/edd), a genome-scale metabolic model of Escherichia coli str. K-12 substr. MG1655. It holds 332 reactions and 248 genes.

reaction | equation | compartment | EC | gene rule | PMID
1,2 diacylglycerol transport via flipping (periplasm to cytoplasm, n-C12:0) | 1,2-Diacyl-sn-glycerol (didodecanoyl, n-C12:0) [periplasm] → 1,2-Diacyl-sn-glycerol (didodecanoyl, n-C12:0) [cytoplasm] | several | - | - | -
1,2 diacylglycerol transport via flipping (periplasm to cytoplasm, n-C14:0) | 1,2-Diacyl-sn-glycerol (ditetradecanoyl, n-C14:0) [periplasm] → 1,2-Diacyl-sn-glycerol (ditetradecanoyl, n-C14:0) [cytoplasm] | several | - | - | -
1,2 diacylglycerol transport via flipping (periplasm to cytoplasm, n-C14:1) | 1,2-Diacyl-sn-glycerol (ditetradec-7-enoyl, n-C14:1) [periplasm] → 1,2-Diacyl-sn-glycerol (ditetradec-7-enoyl, n-C14:1) [cytoplasm] | several | - | - | -
1,2 diacylglycerol transport via flipping (periplasm to cytoplasm, n-C16:0) | 1,2-Diacyl-sn-glycerol (dihexadecanoyl, n-C16:0) [periplasm] → 1,2-Diacyl-sn-glycerol (dihexadecanoyl, n-C16:0) [cytoplasm] | several | - | - | -
1,2 diacylglycerol transport via flipping (periplasm to cytoplasm, n-C16:1) | 1,2-Diacyl-sn-glycerol (dihexadec-9-enoyl, n-C16:1) [periplasm] → 1,2-Diacyl-sn-glycerol (dihexadec-9-enoyl, n-C16:1) [cytoplasm] | several | - | - | -
1,2 diacylglycerol transport via flipping (periplasm to cytoplasm, n-C18:0) | 1,2-Diacyl-sn-glycerol (dioctadecanoyl, n-C18:0) [periplasm] → 1,2-Diacyl-sn-glycerol (dioctadecanoyl, n-C18:0) [cytoplasm] | several | - | - | -
1,2 diacylglycerol transport via flipping (periplasm to cytoplasm, n-C18:1) | 1,2-Diacyl-sn-glycerol (dioctadec-11-enoyl, n-C18:1) [periplasm] → 1,2-Diacyl-sn-glycerol (dioctadec-11-enoyl, n-C18:1) [cytoplasm] | several | - | - | -
(R)-Propane-1,2-diol facilitated transport (periplasm) | (R)-Propane-1,2-diol [periplasm] ⇌ (R)-Propane-1,2-diol [cytoplasm] | several | - | - | -
(S)-Propane-1,2-diol facilitated transport (periplasm) | (S)-Propane-1,2-diol [periplasm] ⇌ (S)-Propane-1,2-diol [cytoplasm] | several | - | - | -
1,4-alpha-D-glucan transport via ABC system (periplasm) | ATP [cytoplasm] + H2O [cytoplasm] + 1,4-alpha-D-glucan [periplasm] → 1,4-alpha-D-glucan [cytoplasm] + ADP [cytoplasm] + H+ [cytoplasm] + Phosphate [cytoplasm] | several | - | malE [b4034] and malF [b4033] and malG [b4032] and malK [b4035] | -
2,3-diaminopropionate transport in via proton symport | 2,3-diaminopropionate [periplasm] + H+ [periplasm] → 2,3-diaminopropionate [cytoplasm] + H+ [cytoplasm] | several | - | - | -
2-Acyl-sn-glycero-3-phosphatidate (n-C12:0) transporter via facilitated diffusion (periplasm) | 2-dodecanoyl-sn-glycerol 3-phosphate [periplasm] → 2-dodecanoyl-sn-glycerol 3-phosphate [cytoplasm] | several | - | lplT [b2835] | -
2-Acyl-sn-glycero-3-phosphatidate (n-C14:0) transporter via facilitated diffusion (periplasm) | 2-tetradecanoyl-sn-glycerol 3-phosphate [periplasm] → 2-tetradecanoyl-sn-glycerol 3-phosphate [cytoplasm] | several | - | lplT [b2835] | -
2-Acyl-sn-glycero-3-phosphatidate (n-C14:1) transporter via facilitated diffusion (periplasm) | 2-tetradec-7-enoyl-sn-glycerol 3-phosphate [periplasm] → 2-tetradec-7-enoyl-sn-glycerol 3-phosphate [cytoplasm] | several | - | lplT [b2835] | -
2-Acyl-sn-glycero-3-phosphatidate (n-C16:0) transporter via facilitated diffusion (periplasm) | 2-hexadecanoyl-sn-glycerol 3-phosphate [periplasm] → 2-hexadecanoyl-sn-glycerol 3-phosphate [cytoplasm] | several | - | lplT [b2835] | -
2-Acyl-sn-glycero-3-phosphatidate (n-C16:1) transporter via facilitated diffusion (periplasm) | 2-hexadec-9-enoyl-sn-glycerol 3-phosphate [periplasm] → 2-hexadec-9-enoyl-sn-glycerol 3-phosphate [cytoplasm] | several | - | lplT [b2835] | -
2-Acyl-sn-glycero-3-phosphatidate (n-C18:0) transporter via facilitated diffusion (periplasm) | 2-octadecanoyl-sn-glycerol 3-phosphate [periplasm] → 2-octadecanoyl-sn-glycerol 3-phosphate [cytoplasm] | several | - | lplT [b2835] | -
2-Acyl-sn-glycero-3-phosphatidate (n-C18:1) transporter via facilitated diffusion (periplasm) | 2-octadec-11-enoyl-sn-glycerol 3-phosphate [periplasm] → 2-octadec-11-enoyl-sn-glycerol 3-phosphate [cytoplasm] | several | - | lplT [b2835] | -
2-Acyl-sn-glycero-3-phosphoethanolamine (n-C12:0) transporter via facilitated diffusion (periplasm) | 2-Acyl-sn-glycero-3-phosphoethanolamine (n-C12:0) [periplasm] → 2-Acyl-sn-glycero-3-phosphoethanolamine (n-C12:0) [cytoplasm] | several | - | lplT [b2835] | -
2-Acyl-sn-glycero-3-phosphoethanolamine (n-C14:0) transporter via facilitated diffusion (periplasm) | 2-Acyl-sn-glycero-3-phosphoethanolamine (n-C14:0) [periplasm] → 2-Acyl-sn-glycero-3-phosphoethanolamine (n-C14:0) [cytoplasm] | several | - | lplT [b2835] | -
2-Acyl-sn-glycero-3-phosphoethanolamine (n-C14:1) transporter via facilitated diffusion (periplasm) | 2-Acyl-sn-glycero-3-phosphoethanolamine (n-C14:1) [periplasm] → 2-Acyl-sn-glycero-3-phosphoethanolamine (n-C14:1) [cytoplasm] | several | - | lplT [b2835] | -
2-Acyl-sn-glycero-3-phosphoethanolamine (n-C16:0) transporter via facilitated diffusion (periplasm) | 2-Acyl-sn-glycero-3-phosphoethanolamine (n-C16:0) [periplasm] → 2-Acyl-sn-glycero-3-phosphoethanolamine (n-C16:0) [cytoplasm] | several | - | lplT [b2835] | -
2-Acyl-sn-glycero-3-phosphoethanolamine (n-C16:1) transporter via facilitated diffusion (periplasm) | 2-Acyl-sn-glycero-3-phosphoethanolamine (n-C16:1) [periplasm] → 2-Acyl-sn-glycero-3-phosphoethanolamine (n-C16:1) [cytoplasm] | several | - | lplT [b2835] | -
2-Acyl-sn-glycero-3-phosphoethanolamine (n-C18:0) transporter via facilitated diffusion (periplasm) | 2-Acyl-sn-glycero-3-phosphoethanolamine (n-C18:0) [periplasm] → 2-Acyl-sn-glycero-3-phosphoethanolamine (n-C18:0) [cytoplasm] | several | - | lplT [b2835] | -
2-Acyl-sn-glycero-3-phosphoethanolamine (n-C18:1) transporter via facilitated diffusion (periplasm) | 2-Acyl-sn-glycero-3-phosphoethanolamine (n-C18:1) [periplasm] → 2-Acyl-sn-glycero-3-phosphoethanolamine (n-C18:1) [cytoplasm] | several | - | lplT [b2835] | -
2-Acyl-sn-glycero-3-phosphoglycerol (n-C12:0) transporter via facilitated diffusion (periplasm) | 2-Acyl-sn-glycero-3-phosphoglycerol (n-C12:0) [periplasm] → 2-Acyl-sn-glycero-3-phosphoglycerol (n-C12:0) [cytoplasm] | several | - | lplT [b2835] | -
2-Acyl-sn-glycero-3-phosphoglycerol (n-C14:0) transporter via facilitated diffusion (periplasm) | 2-Acyl-sn-glycero-3-phosphoglycerol (n-C14:0) [periplasm] → 2-Acyl-sn-glycero-3-phosphoglycerol (n-C14:0) [cytoplasm] | several | - | lplT [b2835] | -
2-Acyl-sn-glycero-3-phosphoglycerol (n-C14:1) transporter via facilitated diffusion (periplasm) | 2-Acyl-sn-glycero-3-phosphoglycerol (n-C14:1) [periplasm] → 2-Acyl-sn-glycero-3-phosphoglycerol (n-C14:1) [cytoplasm] | several | - | lplT [b2835] | -
2-Acyl-sn-glycero-3-phosphoglycerol (n-C16:0) transporter via facilitated diffusion (periplasm) | 2-Acyl-sn-glycero-3-phosphoglycerol (n-C16:0) [periplasm] → 2-Acyl-sn-glycero-3-phosphoglycerol (n-C16:0) [cytoplasm] | several | - | lplT [b2835] | -
2-Acyl-sn-glycero-3-phosphoglycerol (n-C16:1) transporter via facilitated diffusion (periplasm) | 2-Acyl-sn-glycero-3-phosphoglycerol (n-C16:1) [periplasm] → 2-Acyl-sn-glycero-3-phosphoglycerol (n-C16:1) [cytoplasm] | several | - | lplT [b2835] | -
2-Acyl-sn-glycero-3-phosphoglycerol (n-C18:0) transporter via facilitated diffusion (periplasm) | 2-Acyl-sn-glycero-3-phosphoglycerol (n-C18:0) [periplasm] → 2-Acyl-sn-glycero-3-phosphoglycerol (n-C18:0) [cytoplasm] | several | - | lplT [b2835] | -
2-Acyl-sn-glycero-3-phosphoglycerol (n-C18:1) transporter via facilitated diffusion (periplasm) | 2-Acyl-sn-glycero-3-phosphoglycerol (n-C18:1) [periplasm] → 2-Acyl-sn-glycero-3-phosphoglycerol (n-C18:1) [cytoplasm] | several | - | lplT [b2835] | -
3-hydroxypropionate transport via proton symport (periplasm) | 3-Hydroxypropanoate [cytoplasm] + H+ [cytoplasm] → 3-Hydroxypropanoate [periplasm] + H+ [periplasm] | several | - | - | -
5-Dehydro-D-gluconate transport via proton symport, reversible (periplasm) | 5-Dehydro-D-gluconate [periplasm] + H+ [periplasm] ⇌ 5-Dehydro-D-gluconate [cytoplasm] + H+ [cytoplasm] | several | - | idnT [b4265] | -
5-Methylthio-D-ribose transport via proton symport (periplasm) | 5-Methylthio-D-ribose [cytoplasm] + H+ [cytoplasm] → 5-Methylthio-D-ribose [periplasm] + H+ [periplasm] | several | - | - | -
acetoacetate transport via proton symport  (periplasm) | Acetoacetate [periplasm] + H+ [periplasm] ⇌ Acetoacetate [cytoplasm] + H+ [cytoplasm] | several | - | atoE [b2223] | -
acetaldehyde reversible transport (periplasm) | Acetaldehyde [periplasm] ⇌ Acetaldehyde [cytoplasm] | several | - | none (spontaneous) | -
N-Acetyl-D-glucosamine transport via PEP:Pyr PTS  (periplasm) | Phosphoenolpyruvate [cytoplasm] + N-Acetyl-D-glucosamine [periplasm] → N-Acetyl-D-glucosamine 6-phosphate [cytoplasm] + Pyruvate [cytoplasm] | several | - | (crr [b2417] and ptsG [b1101] and ptsH [b2415] and ptsI [b2416]) or (nagE [b0679] and ptsH [b2415] and ptsI [b2416]) | -
pyruvate reversible transport via proton symport (periplasm) | H+ [periplasm] + Pyruvate [periplasm] ⇌ H+ [cytoplasm] + Pyruvate [cytoplasm] | several | - | - | -
N-acetyl-D-mannosamine transport via PTS  (periplasm) | Phosphoenolpyruvate [cytoplasm] + N-Acetyl-D-mannosamine [periplasm] → N-Acetyl-D-mannosamine 6-phosphate [cytoplasm] + Pyruvate [cytoplasm] | several | - | manX [b1817] and manY [b1818] and manZ [b1819] and ptsH [b2415] and ptsI [b2416] | -
N-acetylmuramate transport via PEP:Pyr PTS (periplasm) | Phosphoenolpyruvate [cytoplasm] + N-Acetylmuramate [periplasm] → N-acetylmuramate 6-phosphate [cytoplasm] + Pyruvate [cytoplasm] | several | - | crr [b2417] and murP [b2429] and ptsH [b2415] and ptsI [b2416] | -
N-acetylneuraminate proton symport (periplasm) | N-Acetylneuraminate [periplasm] + H+ [periplasm] → N-Acetylneuraminate [cytoplasm] + H+ [cytoplasm] | several | - | nanT [b3224] | -
O-Acetyl-L-serine export via facilitated transport | O-Acetyl-L-serine [cytoplasm] → O-Acetyl-L-serine [periplasm] | several | - | eamB [b2578] or eamA [b1533] | -
acetate reversible transport via proton symport (periplasm) | Acetate [periplasm] + H+ [periplasm] ⇌ Acetate [cytoplasm] + H+ [cytoplasm] | several | - | - | -
Na+/Acetate symport (periplasm) | Acetate [periplasm] + Sodium [periplasm] → Acetate [cytoplasm] + Sodium [cytoplasm] | several | - | actP [b4067] | -
adenine transport via proton symport (reversible) (periplasm) | Adenine [periplasm] + H+ [periplasm] ⇌ Adenine [cytoplasm] + H+ [cytoplasm] | several | - | xanP [b3654] or adeP [b3714] | -
adenosine transport in via proton symport (periplasm) | Adenosine [periplasm] + H+ [periplasm] → Adenosine [cytoplasm] + H+ [cytoplasm] | several | - | nupG [b2964] or nupC [b2393] | -
adenosine transport in via proton symport, reversible (periplasm) | Adenosine [periplasm] + H+ [periplasm] ⇌ Adenosine [cytoplasm] + H+ [cytoplasm] | several | - | xapB [b2406] | -
Adenosylcobalamin transport via ABC system (periplasm) | ATP [cytoplasm] + H2O [cytoplasm] + Adenosylcobalamin [periplasm] → Adenosylcobalamin [cytoplasm] + ADP [cytoplasm] + H+ [cytoplasm] + Phosphate [cytoplasm] | several | - | btuC [b1711] and btuD [b1709] and btuF [b0158] | -
2-oxoglutarate reversible transport via symport (periplasm) | 2-Oxoglutarate [periplasm] + H+ [periplasm] ⇌ 2-Oxoglutarate [cytoplasm] + H+ [cytoplasm] | several | - | kgtP [b2587] | -
D-alanyl-D-alanine (DalaDala) transport via ABC system (periplasm) | ATP [cytoplasm] + H2O [cytoplasm] + D-Alanyl-D-alanine [periplasm] → ADP [cytoplasm] + D-Alanyl-D-alanine [cytoplasm] + H+ [cytoplasm] + Phosphate [cytoplasm] | several | - | (ddpA [b1487] and ddpB [b1486] and ddpC [b1485] and ddpD [b1484] and ddpF [b1483]) or (dppA [b3544] and dppB [b3543] and dppC [b3542] and dppD [b3541] and dppF [b3540]) | -
L-alanine transport via ABC system (periplasm) | ATP [cytoplasm] + H2O [cytoplasm] + L-Alanine [periplasm] → ADP [cytoplasm] + L-Alanine [cytoplasm] + H+ [cytoplasm] + Phosphate [cytoplasm] | several | - | livF [b3454] and livG [b3455] and livH [b3457] and livJ [b3460] and livM [b3456] | -
L-alanine reversible transport via proton symport (periplasm) | L-Alanine [periplasm] + H+ [periplasm] ⇌ L-Alanine [cytoplasm] + H+ [cytoplasm] | several | - | - | -
L-alanine transport in via proton symport (periplasm) | L-Alanine [periplasm] + H+ [periplasm] → L-Alanine [cytoplasm] + H+ [cytoplasm] | several | - | cycA [b4208] | -
L-alanine transport in via sodium symport (periplasm) | L-Alanine [periplasm] + Sodium [periplasm] → L-Alanine [cytoplasm] + Sodium [cytoplasm] | several | - | yaaJ [b0007] | -
allantoin transport in via proton symport (periplasm) | Allantoin [periplasm] + H+ [periplasm] ⇌ Allantoin [cytoplasm] + H+ [cytoplasm] | several | - | allW [b0511] | -
D-allose transport via ABC system (periplasm) | ATP [cytoplasm] + H2O [cytoplasm] + D-Allose [periplasm] → ADP [cytoplasm] + D-Allose [cytoplasm] + H+ [cytoplasm] + Phosphate [cytoplasm] | several | - | alsA [b4087] and alsB [b4088] and alsC [b4086] | -
aerobactin transport via ABC system (periplasm) | ATP [cytoplasm] + H2O [cytoplasm] + Aerobactin [periplasm] → ADP [cytoplasm] + Aerobactin [cytoplasm] + H+ [cytoplasm] + Phosphate [cytoplasm] | several | - | fhuB [b0153] and fhuC [b0151] and fhuD [b0152] | -
arbutin transport via PEP:Pyr PTS (periplasm) | Phosphoenolpyruvate [cytoplasm] + Arbutin [periplasm] → Arbutin 6-phosphate [cytoplasm] + Pyruvate [cytoplasm] | several | - | (bglF [b3722] and ptsH [b2415] and ptsI [b2416]) or (ascF [b2715] and ptsH [b2415] and ptsI [b2416]) | -
L-ascorbate transport via PEP:Pyr PTS (periplasm) | Phosphoenolpyruvate [cytoplasm] + L-Ascorbate [periplasm] → L-ascorbate-6-phosphate [cytoplasm] + Pyruvate [cytoplasm] | several | - | ptsH [b2415] and ptsI [b2416] and ulaC [b4195] and ulaB [b4194] and ulaA [b4193] | -
L-asparagine transport via ABC system (periplasm) | ATP [cytoplasm] + H2O [cytoplasm] + L-Asparagine [periplasm] → ADP [cytoplasm] + L-Asparagine [cytoplasm] + H+ [cytoplasm] + Phosphate [cytoplasm] | several | - | - | -
L-asparagine reversible transport via proton symport (periplasm) | L-Asparagine [periplasm] + H+ [periplasm] ⇌ L-Asparagine [cytoplasm] + H+ [cytoplasm] | several | - | ansP [b1453] | -
arsenite efflux via ATP hydrolysis (periplasm) | arsenite [cytoplasm] + ATP [cytoplasm] + H2O [cytoplasm] → ADP [cytoplasm] + H+ [cytoplasm] + Phosphate [cytoplasm] + arsenite [periplasm] | several | 3.6.3.16 | arsB [b3502] | -
L-aspartate transport via ABC system (periplasm) | ATP [cytoplasm] + H2O [cytoplasm] + L-Aspartate [periplasm] → ADP [cytoplasm] + L-Aspartate [cytoplasm] + H+ [cytoplasm] + Phosphate [cytoplasm] | several | 3.6.3.21 | gltI [b0655] and gltJ [b0654] and gltK [b0653] and gltL [b0652] | -
L-aspartate transport in via proton symport (periplasm) reversible | L-Aspartate [periplasm] + H+ [periplasm] ⇌ L-Aspartate [cytoplasm] + H+ [cytoplasm] | several | - | - | -
succinate:aspartate antiporter (periplasm) | Succinate [cytoplasm] + L-Aspartate [periplasm] ⇌ L-Aspartate [cytoplasm] + Succinate [periplasm] | several | - | dcuA [b4138] or dcuB [b4123] or dcuC [b0621] | - Closed in the default model.
succinate transport via proton symport (2 H) (periplasm) | 2 H+ [periplasm] + Succinate [periplasm] → 2 H+ [cytoplasm] + Succinate [cytoplasm] | several | - | dctA [b3528] | -
Citrate transport via succinate antiport (periplasm) | Succinate [cytoplasm] + Citrate [periplasm] → Citrate [cytoplasm] + Succinate [periplasm] | several | - | citT [b0612] | -
citrate transport out via proton antiport (periplasm) | Citrate [cytoplasm] + H+ [periplasm] → H+ [cytoplasm] + Citrate [periplasm] | several | - | - | -
Succintate transport via proton symport (3 H) (periplasm) | 3 H+ [periplasm] + Succinate [periplasm] → 3 H+ [cytoplasm] + Succinate [cytoplasm] | several | - | dcuB [b4123] or dcuA [b4138] | -
succinate transport out via proton antiport (periplasm) | Succinate [cytoplasm] + H+ [periplasm] → H+ [cytoplasm] + Succinate [periplasm] | several | - | - | -
succinate:fumarate antiporter (periplasm) | Succinate [cytoplasm] + Fumarate [periplasm] ⇌ Fumarate [cytoplasm] + Succinate [periplasm] | several | - | dcuB [b4123] or dcuC [b0621] or dcuA [b4138] | - Closed in the default model.
succinate:malate antiporter (periplasm) | Succinate [cytoplasm] + L-Malate [periplasm] ⇌ L-Malate [cytoplasm] + Succinate [periplasm] | several | - | dcuA [b4138] or dcuB [b4123] or dcuC [b0621] | - Closed in the default model.
L-malate transport out via proton antiport (periplasm) | L-Malate [cytoplasm] + H+ [periplasm] → H+ [cytoplasm] + L-Malate [periplasm] | several | - | - | -
Malate transport via proton symport (2 H) (periplasm) | 2 H+ [periplasm] + L-Malate [periplasm] → 2 H+ [cytoplasm] + L-Malate [cytoplasm] | several | - | dctA [b3528] | -
Malate transport via proton symport (3 H) (periplasm) | 3 H+ [periplasm] + L-Malate [periplasm] → 3 H+ [cytoplasm] + L-Malate [cytoplasm] | several | - | dcuB [b4123] or dcuA [b4138] | -
succinate:D-tartrate antiporter (periplasm) | Succinate [cytoplasm] + D-tartrate [periplasm] ⇌ D-tartrate [cytoplasm] + Succinate [periplasm] | several | - | dcuB [b4123] | - Closed in the default model.
Tartrate/succinate antiporter (periplasm) | Succinate [cytoplasm] + L-tartrate [periplasm] ⇌ L-tartrate [cytoplasm] + Succinate [periplasm] | several | - | ttdT [b3063] | -
Aspartate transport via proton symport (2 H) (periplasm) | L-Aspartate [periplasm] + 2 H+ [periplasm] → L-Aspartate [cytoplasm] + 2 H+ [cytoplasm] | several | - | dctA [b3528] | -
L-asparate transport via proton symport (3 H) (periplasm) | L-Aspartate [periplasm] + 3 H+ [periplasm] → L-Aspartate [cytoplasm] + 3 H+ [cytoplasm] | several | - | dcuA [b4138] or dcuB [b4123] | -
L-aspartate transport in via proton symport (periplasm) | L-Aspartate [periplasm] + H+ [periplasm] → L-Aspartate [cytoplasm] + H+ [cytoplasm] | several | - | gltP [b4077] | -
beta-alanine transport in via proton symport (periplasm) | beta-Alanine [periplasm] + H+ [periplasm] → beta-Alanine [cytoplasm] + H+ [cytoplasm] | several | - | cycA [b4208] | -
Biotin transport via proton symport (periplasm) | Biotin [periplasm] + H+ [periplasm] → Biotin [cytoplasm] + H+ [cytoplasm] | several | - | - | -
butanesulfonate transport via ABC system (periplasm) | ATP [cytoplasm] + H2O [cytoplasm] + butanesulfonate [periplasm] → ADP [cytoplasm] + butanesulfonate [cytoplasm] + H+ [cytoplasm] + Phosphate [cytoplasm] | several | - | (ssuA [b0936] and ssuB [b0933] and ssuC [b0934]) or (tauA [b0365] and tauB [b0366] and tauC [b0367]) | -
Butyrate transport via proton symport, reversible (periplasm) | Butyrate (n-C4:0) [periplasm] + H+ [periplasm] ⇌ Butyrate (n-C4:0) [cytoplasm] + H+ [cytoplasm] | several | - | atoE [b2223] | -
Cobinamide transport via ABC system (uptake, periplasm) | ATP [cytoplasm] + H2O [cytoplasm] + Cobinamide [periplasm] → ADP [cytoplasm] + Cobinamide [cytoplasm] + H+ [cytoplasm] + Phosphate [cytoplasm] | several | 3.6.3.33 | btuC [b1711] and btuD [b1709] and btuF [b0158] | -
Cob(1)alamin transport via ABC system (periplasm) | ATP [cytoplasm] + H2O [cytoplasm] + Cob(I)alamin [periplasm] → ADP [cytoplasm] + Cob(I)alamin [cytoplasm] + H+ [cytoplasm] + Phosphate [cytoplasm] | several | 3.6.3.33 | btuC [b1711] and btuD [b1709] and btuF [b0158] | -
L-Cysteinylglycine (Cys-Gly) transport via ABC system (periplasm) | ATP [cytoplasm] + H2O [cytoplasm] + Cys-Gly [periplasm] → ADP [cytoplasm] + Cys-Gly [cytoplasm] + H+ [cytoplasm] + Phosphate [cytoplasm] | several | - | dppA [b3544] and dppB [b3543] and dppC [b3542] and dppD [b3541] and dppF [b3540] | -
choline transport via ABC system (periplasm) | ATP [cytoplasm] + H2O [cytoplasm] + Choline [periplasm] → ADP [cytoplasm] + Choline [cytoplasm] + H+ [cytoplasm] + Phosphate [cytoplasm] | several | - | yehW [b2128] and yehX [b2129] and yehY [b2130] and osmF [b2131] | -
choline transport via proton symport (periplasm) | Choline [periplasm] + H+ [periplasm] → Choline [cytoplasm] + H+ [cytoplasm] | several | - | betT [b0314] or yeaV [b1801] | -
chitobiose transport via PEP:Pyr PTS (periplasm) | Phosphoenolpyruvate [cytoplasm] + N,N'-diacetylchitobiose [periplasm] → diacetylchitobiose-6-phosphate [cytoplasm] + Pyruvate [cytoplasm] | several | - | ptsI [b2416] | -
CO2 transporter via diffusion (periplasm) | CO2 [periplasm] ⇌ CO2 [cytoplasm] | several | - | none (spontaneous) | -
coprogen transport via ABC system (periplasm) | ATP [cytoplasm] + H2O [cytoplasm] + coprogen [periplasm] → ADP [cytoplasm] + coprogen [cytoplasm] + H+ [cytoplasm] + Phosphate [cytoplasm] | several | - | fhuB [b0153] and fhuC [b0151] and fhuD [b0152] | -
L-carnitine transport via ABC system (periplasm) | ATP [cytoplasm] + H2O [cytoplasm] + L-Carnitine [periplasm] → ADP [cytoplasm] + L-Carnitine [cytoplasm] + H+ [cytoplasm] + Phosphate [cytoplasm] | several | - | proV [b2677] and proW [b2678] and proX [b2679] | -
L-carnitine outward transport (H+ antiport) | L-Carnitine [periplasm] + H+ [periplasm] ⇌ L-Carnitine [cytoplasm] + H+ [cytoplasm] | several | - | proP [b4111] | -
Carnitine/butyrobetaine antiporter (periplasm) | gamma-butyrobetaine [cytoplasm] + L-Carnitine [periplasm] → L-Carnitine [cytoplasm] + gamma-butyrobetaine [periplasm] | several | - | caiT [b0040] | -
cytosine transport in via proton symport (periplasm) | Cytosine [periplasm] + H+ [periplasm] → Cytosine [cytoplasm] + H+ [cytoplasm] | several | - | codB [b0336] | -
crotonobetaine transport via ABC system (periplasm) | ATP [cytoplasm] + H2O [cytoplasm] + crotonobetaine [periplasm] → ADP [cytoplasm] + crotonobetaine [cytoplasm] + H+ [cytoplasm] + Phosphate [cytoplasm] | several | - | proV [b2677] and proW [b2678] and proX [b2679] | -
cronobetaine outward transport (H+ antiport) | crotonobetaine [periplasm] + H+ [periplasm] ⇌ crotonobetaine [cytoplasm] + H+ [cytoplasm] | several | - | proP [b4111] | -
Cyanate transport via proton symport (periplasm) | Cyanate [periplasm] + H+ [periplasm] → Cyanate [cytoplasm] + H+ [cytoplasm] | several | - | cynX [b0341] | -
D-cysteine uptake via ABC system (periplasm) | ATP [cytoplasm] + H2O [cytoplasm] + D-Cysteine [periplasm] → ADP [cytoplasm] + D-Cysteine [cytoplasm] + H+ [cytoplasm] + Phosphate [cytoplasm] | several | - | - | -
cytidine transport in via proton symport (periplasm) | Cytidine [periplasm] + H+ [periplasm] → Cytidine [cytoplasm] + H+ [cytoplasm] | several | - | nupC [b2393] or nupG [b2964] | -
cytidine transport in via proton symport, reversible (periplasm) | Cytidine [periplasm] + H+ [periplasm] ⇌ Cytidine [cytoplasm] + H+ [cytoplasm] | several | - | xapB [b2406] | -
D-lactate transport via proton symport (periplasm) | H+ [periplasm] + D-Lactate [periplasm] ⇌ H+ [cytoplasm] + D-Lactate [cytoplasm] | several | - | lldP [b3603] or glcA [b2975] | -
deoxyadenosine transport in via proton symport (periplasm) | Deoxyadenosine [periplasm] + H+ [periplasm] → Deoxyadenosine [cytoplasm] + H+ [cytoplasm] | several | - | nupG [b2964] or nupC [b2393] | -
D-alanine transport in via proton symport (periplasm) | D-Alanine [periplasm] + H+ [periplasm] → D-Alanine [cytoplasm] + H+ [cytoplasm] | several | - | cycA [b4208] | -
M-diaminopimelic acid ABC transport (periplasm) | ATP [cytoplasm] + H2O [cytoplasm] + meso-2,6-Diaminoheptanedioate [periplasm] → meso-2,6-Diaminoheptanedioate [cytoplasm] + ADP [cytoplasm] + H+ [cytoplasm] + Phosphate [cytoplasm] | several | - | - | -
deoxycytidine transport in via proton symport (periplasm) | Deoxycytidine [periplasm] + H+ [periplasm] → Deoxycytidine [cytoplasm] + H+ [cytoplasm] | several | - | nupC [b2393] or nupG [b2964] | -
2-dehydro-3-deoxy-D-gluconate transport via proton symport, reversible (periplasm) | 2-Dehydro-3-deoxy-D-gluconate [periplasm] + H+ [periplasm] ⇌ 2-Dehydro-3-deoxy-D-gluconate [cytoplasm] + H+ [cytoplasm] | several | - | kdgT [b3909] | -
deoxyguanosine transport in via proton symport (periplasm) | Deoxyguanosine [periplasm] + H+ [periplasm] → Deoxyguanosine [cytoplasm] + H+ [cytoplasm] | several | - | nupG [b2964] | -
Dihydroxyacetone transport via facilitated diffusion (periplasm) | Dihydroxyacetone [periplasm] ⇌ Dihydroxyacetone [cytoplasm] | several | - | - | -
deoxyinosine transport in via proton symport (periplasm) | Deoxyinosine [periplasm] + H+ [periplasm] → Deoxyinosine [cytoplasm] + H+ [cytoplasm] | several | - | nupG [b2964] | -
Dimethyl sulfoxide transport via diffusion (periplasm) | Dimethyl sulfoxide [periplasm] ⇌ Dimethyl sulfoxide [cytoplasm] | several | - | none (spontaneous) | -
D-serine transport in via proton symport (periplasm) | H+ [periplasm] + D-Serine [periplasm] → H+ [cytoplasm] + D-Serine [cytoplasm] | several | - | cycA [b4208] | -
deoxyuridine transport in via proton symport (periplasm) | Deoxyuridine [periplasm] + H+ [periplasm] → Deoxyuridine [cytoplasm] + H+ [cytoplasm] | several | - | nupG [b2964] or nupC [b2393] | -
ethanolamine transport in via proton symport | Ethanolamine [periplasm] + H+ [periplasm] → Ethanolamine [cytoplasm] + H+ [cytoplasm] | several | - | - | -
ethanesulfonate transport via ABC system (periplasm) | ATP [cytoplasm] + H2O [cytoplasm] + ethanesulfonate [periplasm] → ADP [cytoplasm] + ethanesulfonate [cytoplasm] + H+ [cytoplasm] + Phosphate [cytoplasm] | several | - | ssuA [b0936] and ssuB [b0933] and ssuC [b0934] | -
ethanol reversible transport via diffusion (periplasm) | Ethanol [periplasm] ⇌ Ethanol [cytoplasm] | several | - | none (spontaneous) | -
Fructose-6-phosphate transport via phosphate antiport (periplasm) | 2 Phosphate [cytoplasm] + D-Fructose 6-phosphate [periplasm] → D-Fructose 6-phosphate [cytoplasm] + 2 Phosphate [periplasm] | several | - | uhpT [b3666] | -
formaldehyde transport via diffusion (periplasm) | Formaldehyde [periplasm] ⇌ Formaldehyde [cytoplasm] | several | - | none (spontaneous) | -
enterochelin transport (secretion) | Enterochelin [cytoplasm] + H+ [periplasm] → H+ [cytoplasm] + Enterochelin [periplasm] | several | - | entS [b0591] | -
Fructoselysine transport via proton symport (periplasm) | fructoselysine [periplasm] + H+ [periplasm] → fructoselysine [cytoplasm] + H+ [cytoplasm] | several | - | frlA [b3370] | -
D-fructuronate transport via proton symport, reversible (periplasm) | D-Fructuronate [periplasm] + H+ [periplasm] ⇌ D-Fructuronate [cytoplasm] + H+ [cytoplasm] | several | - | gntP [b4321] | -
Fructose transport via PEP:Pyr PTS (f6p generating) (periplasm) | Phosphoenolpyruvate [cytoplasm] + D-Fructose [periplasm] → D-Fructose 6-phosphate [cytoplasm] + Pyruvate [cytoplasm] | several | - | manX [b1817] and manY [b1818] and manZ [b1819] and ptsH [b2415] and ptsI [b2416] | -
D-fructose transport via PEP:Pyr PTS (periplasm) | Phosphoenolpyruvate [cytoplasm] + D-Fructose [periplasm] → D-Fructose 1-phosphate [cytoplasm] + Pyruvate [cytoplasm] | several | - | fruA [b2167] and fruB [b2169] and ptsH [b2415] and ptsI [b2416] | -
L-fucose transport via proton symport (periplasm) | L-Fucose [periplasm] + H+ [periplasm] ⇌ L-Fucose [cytoplasm] + H+ [cytoplasm] | several | - | fucP [b2801] | -
Fumarate transport via proton symport (2 H) (periplasm) | Fumarate [periplasm] + 2 H+ [periplasm] → Fumarate [cytoplasm] + 2 H+ [cytoplasm] | several | - | dctA [b3528] | -
Fumarate transport via proton symport (3 H) (periplasm) | Fumarate [periplasm] + 3 H+ [periplasm] → Fumarate [cytoplasm] + 3 H+ [cytoplasm] | several | - | dcuA [b4138] or dcuB [b4123] or dcuC [b0621] | -
sn-glycerol-3-phosphocholine transport via ABC system (periplasm) | ATP [cytoplasm] + H2O [cytoplasm] + sn-Glycero-3-phosphocholine [periplasm] → ADP [cytoplasm] + sn-Glycero-3-phosphocholine [cytoplasm] + H+ [cytoplasm] + Phosphate [cytoplasm] | several | - | ugpA [b3452] and ugpB [b3453] and ugpC [b3450] and ugpE [b3451] | -
sn-glycerol-3-phosphoethanolamine transport via ABC system (periplasm) | ATP [cytoplasm] + H2O [cytoplasm] + sn-Glycero-3-phosphoethanolamine [periplasm] → ADP [cytoplasm] + sn-Glycero-3-phosphoethanolamine [cytoplasm] + H+ [cytoplasm] + Phosphate [cytoplasm] | several | - | ugpA [b3452] and ugpB [b3453] and ugpC [b3450] and ugpE [b3451] | -
sn-glycerol-3-phosphoglycerol transport via ABC system (periplasm) | ATP [cytoplasm] + H2O [cytoplasm] + Glycerophosphoglycerol [periplasm] → ADP [cytoplasm] + Glycerophosphoglycerol [cytoplasm] + H+ [cytoplasm] + Phosphate [cytoplasm] | several | - | ugpA [b3452] and ugpB [b3453] and ugpC [b3450] and ugpE [b3451] | -
sn-glycerol-3-phosphoethanolamine transport via ABC system (periplasm) | ATP [cytoplasm] + H2O [cytoplasm] + sn-Glycero-3-phospho-1-inositol [periplasm] → ADP [cytoplasm] + sn-Glycero-3-phospho-1-inositol [cytoplasm] + H+ [cytoplasm] + Phosphate [cytoplasm] | several | - | ugpA [b3452] and ugpB [b3453] and ugpC [b3450] and ugpE [b3451] | -
sn-glycerol-3-phosphoserine transport via ABC system (periplasm) | ATP [cytoplasm] + H2O [cytoplasm] + Glycerophosphoserine [periplasm] → ADP [cytoplasm] + Glycerophosphoserine [cytoplasm] + H+ [cytoplasm] + Phosphate [cytoplasm] | several | - | ugpA [b3452] and ugpB [b3453] and ugpC [b3450] and ugpE [b3451] | -
Glucose-6-phosphate transport via phosphate antiport (periplasm) | 2 Phosphate [cytoplasm] + D-Glucose 6-phosphate [periplasm] → D-Glucose 6-phosphate [cytoplasm] + 2 Phosphate [periplasm] | several | - | uhpT [b3666] | -
L-galactonate transport via proton symport (periplasm) | L-Galactonate [periplasm] + H+ [periplasm] → L-Galactonate [cytoplasm] + H+ [cytoplasm] | several | - | lgoT [b4356] | -
D-galactonate transport via proton symport (periplasm) | D-Galactonate [periplasm] + H+ [periplasm] → D-Galactonate [cytoplasm] + H+ [cytoplasm] | several | - | dgoT [b3691] | -
D-galactarte transport via proton symport, reversible (periplasm) | D-Galactarate [periplasm] + H+ [periplasm] ⇌ D-Galactarate [cytoplasm] + H+ [cytoplasm] | several | - | gudP [b2789] or garP [b3127] | -
Galactitol transport via PEP:Pyr PTS (periplasm) | Phosphoenolpyruvate [cytoplasm] + Galactitol [periplasm] → Galactitol 1-phosphate [cytoplasm] + Pyruvate [cytoplasm] | several | - | gatA [b2094] and gatB [b2093] and gatC [b2092] and ptsH [b2415] and ptsI [b2416] | -
D-galacturonate transport via proton symport, reversible (periplasm) | D-Galacturonate [periplasm] + H+ [periplasm] ⇌ D-Galacturonate [cytoplasm] + H+ [cytoplasm] | several | - | exuT [b3093] | -
D-galactose transport via ABC system (periplasm) | ATP [cytoplasm] + H2O [cytoplasm] + D-Galactose [periplasm] → ADP [cytoplasm] + D-Galactose [cytoplasm] + H+ [cytoplasm] + Phosphate [cytoplasm] | several | 3.6.3.17 | (mglA [b2149] and mglB [b2150] and mglC [b2148]) or (yjfF [b4231] and ytfQ [b4227] and ytfR [b4485] and ytfT [b4230]) | -
D-galactose transport in via proton symport (periplasm) | D-Galactose [periplasm] + H+ [periplasm] → D-Galactose [cytoplasm] + H+ [cytoplasm] | several | - | galP [b2943] | -
D-Glucosamine 6-phosphate transport via phosphate antiport (periplasm) | 2 Phosphate [cytoplasm] + D-Glucosamine 6-phosphate [periplasm] → D-Glucosamine 6-phosphate [cytoplasm] + 2 Phosphate [periplasm] | several | - | uhpT [b3666] | -
D-glucosamine transport via PEP:Pyr PTS (periplasm) | Phosphoenolpyruvate [cytoplasm] + D-Glucosamine [periplasm] → D-Glucosamine 6-phosphate [cytoplasm] + Pyruvate [cytoplasm] | several | - | manX [b1817] and manY [b1818] and manZ [b1819] and ptsH [b2415] and ptsI [b2416] | -
D-gluconate transport via proton symport, reversible (periplasm) | D-Gluconate [periplasm] + H+ [periplasm] ⇌ D-Gluconate [cytoplasm] + H+ [cytoplasm] | several | - | gntP [b4321] or gntU [b4476] or gntT [b3415] or idnT [b4265] | -
D-glucarate transport via proton symport, reversible (periplasm) | D-Glucarate [periplasm] + H+ [periplasm] ⇌ D-Glucarate [cytoplasm] + H+ [cytoplasm] | several | - | garP [b3127] or gudP [b2789] | -
D-glucuronate transport via proton symport, reversible (periplasm) | D-Glucuronate [periplasm] + H+ [periplasm] ⇌ D-Glucuronate [cytoplasm] + H+ [cytoplasm] | several | - | kdgT [b3909] or exuT [b3093] | -
D-glucose transport via ABC system (periplasm) | ATP [cytoplasm] + H2O [cytoplasm] + D-Glucose [periplasm] → ADP [cytoplasm] + D-Glucose [cytoplasm] + H+ [cytoplasm] + Phosphate [cytoplasm] | several | 3.6.3.17 | mglA [b2149] and mglB [b2150] and mglC [b2148] | -
D-glucose transport via PEP:Pyr PTS (periplasm) | Phosphoenolpyruvate [cytoplasm] + D-Glucose [periplasm] → D-Glucose 6-phosphate [cytoplasm] + Pyruvate [cytoplasm] | several | - | (crr [b2417] and malX [b1621] and ptsH [b2415] and ptsI [b2416]) or (crr [b2417] and ptsG [b1101] and ptsH [b2415] and ptsI [b2416]) or (manX [b1817] and manY [b1818] and manZ [b1819] and ptsH [b2415] and ptsI [b2416]) | -
D-glucose transport in via proton symport (periplasm) | D-Glucose [periplasm] + H+ [periplasm] → D-Glucose [cytoplasm] + H+ [cytoplasm] | several | - | galP [b2943] | -
L-glutamine transport via ABC system (periplasm) | ATP [cytoplasm] + H2O [cytoplasm] + L-Glutamine [periplasm] → ADP [cytoplasm] + L-Glutamine [cytoplasm] + H+ [cytoplasm] + Phosphate [cytoplasm] | several | 3.6.3.21 | glnH [b0811] and glnP [b0810] and glnQ [b0809] | -
L-glutamate transport via ABC system (periplasm) | ATP [cytoplasm] + H2O [cytoplasm] + L-Glutamate [periplasm] → ADP [cytoplasm] + L-Glutamate [cytoplasm] + H+ [cytoplasm] + Phosphate [cytoplasm] | several | 3.6.3.21 | gltI [b0655] and gltJ [b0654] and gltK [b0653] and gltL [b0652] | -
4-aminobutyrate/glutamate antiport (periplasm) | 4-Aminobutanoate [cytoplasm] + L-Glutamate [periplasm] ⇌ L-Glutamate [cytoplasm] + 4-Aminobutanoate [periplasm] | several | - | gadC [b1492] | -
4-aminobutyrate transport in via proton symport (periplasm) | 4-Aminobutanoate [periplasm] + H+ [periplasm] → 4-Aminobutanoate [cytoplasm] + H+ [cytoplasm] | several | - | gabP [b2663] | -
L-glutamate transport via proton symport, reversible (periplasm) | L-Glutamate [periplasm] + H+ [periplasm] ⇌ L-Glutamate [cytoplasm] + H+ [cytoplasm] | several | - | gltP [b4077] | -
Na+/glutamate symport (periplasm) | L-Glutamate [periplasm] + Sodium [periplasm] → L-Glutamate [cytoplasm] + Sodium [cytoplasm] | several | - | gltS [b3653] | -
Glyceraldehyde facilitated diffusion (periplasm) | D-Glyceraldehyde [periplasm] ⇌ D-Glyceraldehyde [cytoplasm] | several | - | glpF [b3927] | -
Glycine betaine transport via ABC system (periplasm) | ATP [cytoplasm] + H2O [cytoplasm] + Glycine betaine [periplasm] → ADP [cytoplasm] + Glycine betaine [cytoplasm] + H+ [cytoplasm] + Phosphate [cytoplasm] | several | - | yehW [b2128] and yehX [b2129] and yehY [b2130] and osmF [b2131] | -
Glycine betaine transport via proton symport (periplasm) | Glycine betaine [periplasm] + H+ [periplasm] → Glycine betaine [cytoplasm] + H+ [cytoplasm] | several | - | yeaV [b1801] or proP [b4111] | -
sn-Glycerol 2-phosphate transport via ABC system (periplasm) | ATP [cytoplasm] + H2O [cytoplasm] + Glycerol 2-phosphate [periplasm] → ADP [cytoplasm] + Glycerol 2-phosphate [cytoplasm] + H+ [cytoplasm] + Phosphate [cytoplasm] | several | - | ugpA [b3452] and ugpB [b3453] and ugpC [b3450] and ugpE [b3451] | -
sn-Glycerol 3-phosphate transport via ABC system (periplasm) | ATP [cytoplasm] + H2O [cytoplasm] + Glycerol 3-phosphate [periplasm] → ADP [cytoplasm] + Glycerol 3-phosphate [cytoplasm] + H+ [cytoplasm] + Phosphate [cytoplasm] | several | 3.6.3.20 | ugpA [b3452] and ugpB [b3453] and ugpC [b3450] and ugpE [b3451] | -
Glycerol-3-phosphate : phosphate antiporter (periplasm) | Phosphate [cytoplasm] + Glycerol 3-phosphate [periplasm] → Glycerol 3-phosphate [cytoplasm] + Phosphate [periplasm] | several | - | glpT [b2240] | -
D-glycerate transport via proton symport, reversible (periplasm) | (R)-Glycerate [periplasm] + H+ [periplasm] ⇌ (R)-Glycerate [cytoplasm] + H+ [cytoplasm] | several | - | gudP [b2789] or garP [b3127] | -
glycolate transport via proton symport, reversible (periplasm) | Glycolate [periplasm] + H+ [periplasm] ⇌ Glycolate [cytoplasm] + H+ [cytoplasm] | several | - | lldP [b3603] or glcA [b2975] | -
glycolate transport via sodium symport (periplasm) | Glycolate [periplasm] + Sodium [periplasm] → Glycolate [cytoplasm] + Sodium [cytoplasm] | several | - | actP [b4067] | -
glycerol transport via channel (periplasm) | Glycerol [cytoplasm] ⇌ Glycerol [periplasm] | several | - | glpF [b3927] (can also be spontaneous) | -
glycine transport in via proton symport (periplasm) | Glycine [periplasm] + H+ [periplasm] → Glycine [cytoplasm] + H+ [cytoplasm] | several | - | cycA [b4208] or yeaV [b1801] | -
glycine reversible transport via proton symport (periplasm) | Glycine [periplasm] + H+ [periplasm] ⇌ Glycine [cytoplasm] + H+ [cytoplasm] | several | - | - | -
glycine transport in via sodium symport (periplasm) | Glycine [periplasm] + Sodium [periplasm] → Glycine [cytoplasm] + Sodium [cytoplasm] | several | - | yaaJ [b0007] | -
guanosine transport in via proton symport (periplasm) | Guanosine [periplasm] + H+ [periplasm] → Guanosine [cytoplasm] + H+ [cytoplasm] | several | - | nupG [b2964] | -
guanine transport in via proton symport (periplasm) | Guanine [periplasm] + H+ [periplasm] → Guanine [cytoplasm] + H+ [cytoplasm] | several | - | xanP [b3654] | -
Guanine transport via diffusion (periplasm) | Guanine [periplasm] ⇌ Guanine [cytoplasm] | several | - | - | -
H2O transport via diffusion (periplasm) | H2O [periplasm] ⇌ H2O [cytoplasm] | several | - | aqpZ [b0875] (can also be spontaneous) | -